BiGGr 511693_15: Threonine and Lysine Metabolism
Organism: Escherichia coli BL21 (genome 511693.15)
19 reactions and 25 genes.
The model file names no subsystems; reactions are grouped by the subsystem or pathway that their identifiers have in BiGG, VMH, KEGG or MetaCyc, so a group may be only a fragment of its pathway.

1. succinyl-diaminopimelate desuccinylase, EC 3.5.1.18
   H2O + N-(3-carboxylatopropionyl)-LL-2,6-diaminopimelate(2-) → (2S,6S)-2,6-diaminopimelic acid dizwitterion + succinate(2-)  (cytosol)
   Genes: HBIDNICO_02334

2. diaminopimelate epimerase, EC 5.1.1.7
   (2S,6S)-2,6-diaminopimelic acid dizwitterion ⇌ meso-2,6-diaminopimelic acid dizwitterion  (cytosol)
   Genes: HBIDNICO_03689

3. diaminopimelate decarboxylase, EC 4.1.1.20
   meso-2,6-diaminopimelic acid dizwitterion + hydron → CO2 + L-lysinium(1+)  (cytosol)
   Genes: HBIDNICO_02679

4. lysine 2,3-aminomutase, EC 5.4.3.2
   L-lysinium(1+) ⇌ (3S)-3,6-diammoniohexanoate  (cytosol)
   Genes: HBIDNICO_04054

5. lysine decarboxylase, EC 4.1.1.18
   hydron + L-lysinium(1+) → cadaverine(2+) + CO2  (cytosol)
   Genes: HBIDNICO_00183 or HBIDNICO_04039

6. homoserine kinase, EC 2.7.1.39
   ATP(4-) + L-homoserine → ADP(3-) + hydron + O-phosphonato-L-homoserine(2-)  (cytosol)
   Genes: HBIDNICO_00002

7. aspartate kinase, EC 2.7.2.4
   L-aspartate(1-) + ATP(4-) ⇌ 4-phosphonato-L-aspartic acid(2-) + ADP(3-)  (cytosol)
   Genes: HBIDNICO_00001 or HBIDNICO_03839 or HBIDNICO_03923

8. aspartate-semialdehyde dehydrogenase, EC 1.2.1.11
   L-aspartic acid 4-semialdehyde + NADP(3-) + phosphate ⇌ 4-phosphonato-L-aspartic acid(2-) + hydron + NADPH(4-)  (cytosol)
   Genes: HBIDNICO_03281

9. dihydrodipicolinate reductase (NADPH), EC 1.3.1.26
   (S)-2,3-dihydrodipicolinate(2-) + hydron + NADPH(4-) → NADP(3-) + (S)-2,3,4,5-tetrahydrodipicolinate(2-)  (cytosol)
   Genes: HBIDNICO_00032

10. homoserine dehydrogenase (NADPH), EC 1.1.1.3
   L-homoserine + NADP(3-) ⇌ L-aspartic acid 4-semialdehyde + hydron + NADPH(4-)  (cytosol)
   Genes: HBIDNICO_03839 or HBIDNICO_00001

11. dihydrodipicolinate synthase
   L-aspartic acid 4-semialdehyde + pyruvate → (S)-2,3-dihydrodipicolinate(2-) + 2 H2O + hydron  (cytosol)
   Genes: HBIDNICO_02342

12. L-allo-threonine dehydrogenase, EC 1.1.1.381
   L-allothreonine zwitterion + NADP(3-) ⇌ L-2-amino-3-oxobutanoic acid + hydron + NADPH(4-)  (cytosol)
   Genes: HBIDNICO_01494

13. L-2-amino-3-oxobutanoate decarboxylation (spontaneous), EC 1.1.1.381
   L-2-amino-3-oxobutanoic acid + hydron → ammonioacetone + CO2  (cytosol)
   Genes: none (spontaneous)

14. aminopropanol dehydrogenase reversible, EC 1.1.1.75, 2.3.1.37
   ammonioacetone + hydron + NADH(2-) ⇌ (2R)-2-hydroxypropylammonium + NAD(1-)  (cytosol)
   Genes: HBIDNICO_03844

15. tetrahydrodipicolinate succinylase, EC 2.3.1.117
   H2O + succinyl-CoA(5-) + (S)-2,3,4,5-tetrahydrodipicolinate(2-) → coenzyme A(4-) + L-2-succinylamino-6-oxoheptanedioate(3-)  (cytosol)
   Genes: HBIDNICO_00162

16. succinyldiaminopimelate transaminase, EC 2.6.1.17
   2-oxoglutarate(2-) + N-(3-carboxylatopropionyl)-LL-2,6-diaminopimelate(2-) ⇌ L-glutamate(1-) + L-2-succinylamino-6-oxoheptanedioate(3-)  (cytosol)
   Genes: HBIDNICO_03204 or HBIDNICO_01274 or HBIDNICO_01697 or HBIDNICO_02499 or HBIDNICO_00899

17. phospho-L-threonine phosphatase (periplasmic), EC 3.1.3
   H2O + O-phosphonato-L-threonine(2-) → phosphate + L-threonine zwitterion  (periplasm)
   Genes: HBIDNICO_03958 or HBIDNICO_00338

18. L-allo-Threonine Aldolase
   L-allothreonine zwitterion → acetaldehyde + glycine  (cytosol)
   Genes: HBIDNICO_02419 or HBIDNICO_00862

19. Threonine aldolase, EC 4.1.2.48, 4.1.2.5
   L-threonine zwitterion → acetaldehyde + glycine  (cytosol)
   Genes: HBIDNICO_02419 or HBIDNICO_00862

Genes: HBIDNICO_04054, HBIDNICO_02334, HBIDNICO_03689, HBIDNICO_00032, HBIDNICO_00002, HBIDNICO_03204, HBIDNICO_01274, HBIDNICO_01697, HBIDNICO_02499, HBIDNICO_00899, HBIDNICO_02342, HBIDNICO_00001, HBIDNICO_03839, HBIDNICO_03923, HBIDNICO_03281, HBIDNICO_02679, HBIDNICO_03958, HBIDNICO_00338, HBIDNICO_00183, HBIDNICO_04039, HBIDNICO_00162, HBIDNICO_02419, HBIDNICO_00862, HBIDNICO_01494, HBIDNICO_03844